Path2Models BMID000000142041: Reactions with no subsystem (part 1 of 8)
Organism: Streptococcus pneumoniae (strain AP200)
412 reactions and 2795 genes.

1. O3-acetyl-L-serine:thiosulfate 2-amino-2-carboxyethyltransferase (reducing, L-cysteine-forming), EC 2.5.1.47, 2.5.1.49, 4.2.99.8
   H(+) + thioredoxin + trioxidosulfanidosulfate(1-) + O-acetyl-L-serine zwitterion <-> thioredoxin disulfide + acetate + L-cysteine zwitterion + HSO(3)(-)  (intracellular)
   Genes: SPAP_2253 or SPAP_1241 or SPAP_1242

2. MNXR23977_i, EC 2.3.1.187
   malonate(2-) + a malonate decarboxylase (acetyl form) <-> acetate + a malonate decarboxylase (malonyl form)  (intracellular)

3. MNXR23978_i, EC 4.1.1.87
   H(+) + a malonate decarboxylase (malonyl form) <-> CO(2) + a malonate decarboxylase (acetyl form)  (intracellular)

4. pyruvate:NAD+ 2-oxidoreductase (CoA-acetylating), EC 1.2.1.-, 1.2.1.51, 1.2.4.1, 1.8.1.4, 2.3.1.12
   CoA + pyruvate + NAD(+) <-> NADH(2-) + CO(2) + acetyl-CoA(4-)  (intracellular)
   Genes: SPAP_0300 or SPAP_0473 or SPAP_1050 or SPAP_1051 or SPAP_1052 or SPAP_1053 or MetaCyc_GHDB_1606_MONOMER

5. Acetyl-CoA:carbon-dioxide ligase (ADP-forming), EC 6.4.1.2
   acetyl-CoA(4-) + Carboxybiotin-carboxyl-carrier protein <-> malonyl-CoA(5-) + Holo-[carboxylase]  (intracellular)
   Genes: SPAP_0441 or SPAP_0443 or SPAP_0444 or SPAP_0445

6. biotin-carboxyl-carrier-protein:carbon-dioxide ligase (ADP-forming), EC 6.3.4.14
   ATP + bicarbonate + Holo-[carboxylase] <-> Carboxybiotin-carboxyl-carrier protein + ADP + phosphate  (intracellular)
   Genes: SPAP_0443 or SPAP_0441 or SPAP_0444 or SPAP_0445

7. MNXR62028_i, EC 2.3.1.9
   CoA + 2-methylacetoacetyl-CoA(4-) <-> acetyl-CoA(4-) + propanoyl-CoA  (intracellular)

8. MNXR62331_i, EC 1.2.1.27
   H(+) + NADH(2-) + bicarbonate + propanoyl-CoA <-> CoA + H2O + NAD(+) + (S)-methylmalonate semialdehyde  (intracellular)
   Genes: MetaCyc_GHDB_1072_MONOMER

9. RXN-14056
   (R)-methylmalonate-semialdehyde <-> (S)-methylmalonate semialdehyde  (intracellular)

10. 2-Oxoglutarate dehydrogenase complex, EC 1.2.1.52, 1.2.4.2, 1.8.1.4, 2.3.1.61
   CoA + 2-oxoglutarate + NAD(+) <-> NADH(2-) + CO(2) + succinyl-CoA(5-)  (intracellular)
   Genes: SPAP_1053

11. 2-oxoglutarate:[dihydrolipoyllysine-residue succinyltransferase]-lipoyllysine 2-oxidoreductase (decarboxylating, acceptor-succinylating), EC 1.2.4.2
   2 H(+) + 2-oxoglutarate + Enzyme N6-(lipoyl)lysine <-> CO(2) + [Dihydrolipoyllysine-residue succinyltransferase] S-succinyldihydrolipoyllysine  (intracellular)
   Genes: SPAP_1053

12. RXN-13158.c, EC 1.1.1.85
   NAD(+) + (2R,3S)-3-isopropylmalate(2-) <-> NADH(2-) + CO(2) + 4-methyl-2-oxopentanoate  (intracellular)
   Genes: SPAP_1281

13. MNXR62608_i, EC 4.1.1.32
   CO(2) + phosphoenolpyruvate + IDP <-> ITP(3-) + oxaloacetate  (intracellular)
   Genes: MetaCyc_GHDB_1125_MONOMER

14. MNXR6776_i, EC 4.1.1.31
   oxaloacetate + phosphate <-> bicarbonate + phosphoenolpyruvate  (intracellular)
   Genes: MetaCyc_GHDB_1125_MONOMER

15. R07641, EC 6.3.4.16, 6.3.5.5
   2 H(+) + carbamoyl phosphate(2-) + 2 ADP + phosphate <-> NH4(+) + 2 ATP + bicarbonate  (intracellular)
   Genes: MetaCyc_GHDB_1298_MONOMER or MetaCyc_GHDB_1299_MONOMER

16. MNXR61852_i, EC 6.4.1.2
   H(+) + ADP + phosphate + malonyl-CoA <-> acetyl-CoA(4-) + ATP + bicarbonate  (intracellular)
   Genes: MetaCyc_GHDB_443_MONOMER or MetaCyc_GHDB_444_MONOMER

17. MNXR20175_i, EC 6.3.4.14
   H(+) + a carboxylated-biotinylated [BCCP dimer] + ADP + phosphate <-> ATP + bicarbonate + a biotinylated [BCCP dimer]  (intracellular)
   Genes: MetaCyc_GHDB_442_MONOMER

18. MNXR22800_i
   2 a biotinylated [BCCP monomer] <-> a biotinylated [BCCP dimer]  (intracellular)

19. MNXR63875_i, EC 6.4.1.2
   a biotinylated [BCCP dimer] + malonyl-CoA <-> a carboxylated-biotinylated [BCCP dimer] + acetyl-CoA(4-)  (intracellular)
   Genes: MetaCyc_GHDB_443_MONOMER or MetaCyc_GHDB_444_MONOMER

20. MNXR24111_i, EC 2.3.1.12
   CoA + a [pyruvate dehydrogenase E2 protein] N6-S-acetyldihydrolipoyl-L-lysine <-> a [pyruvate dehydrogenase E2 protein] N6-dihydrolipoyl-L-lysine + acetyl-CoA(4-)  (intracellular)

21. MNXR24110_i, EC 1.8.1.4
   H(+) + NADH(2-) + a [pyruvate dehydrogenase E2 protein] N6-lipoyl-L-lysine <-> a [pyruvate dehydrogenase E2 protein] N6-dihydrolipoyl-L-lysine + NAD(+)  (intracellular)

22. MNXR21032_i, EC 1.1.1.1
   H(+) + NADH(2-) + (5-hydroxyindol-3-yl)acetaldehyde <-> NAD(+) + 5-hydroxytryptophol  (intracellular)
   Genes: MetaCyc_GHDB_2202_MONOMER

23. MNXR20330_i, EC 1.3.1.9
   H(+) + NADH(2-) + a trans-2-enoyl-[acyl-carrier protein] <-> a 2,3,4-saturated fatty acyl-[acp] + NAD(+)  (intracellular)

24. MNXR20331_i, EC 1.3.1.10
   H(+) + a trans-2-enoyl-[acyl-carrier protein] + NADPH <-> NADP(+) + a 2,3,4-saturated fatty acyl-[acp]  (intracellular)

25. MNXR63931_i, EC 2.3.1.51
   a 1,2-diacylglycerol-3-phosphate + holo-[acyl-carrier protein] <-> 1-acyl-sn-glycerol 3-phosphate + a 2,3,4-saturated fatty acyl-[acp]  (intracellular)

26. acyl-ACP:1-acyl-sn-glycerol-3-phosphate 2-O-acyltransferase, EC 2.3.1.51
   a 1,2-diacylglycerol-3-phosphate + holo-[acyl-carrier protein] <-> 1-acyl-sn-glycerol 3-phosphate + acyl-[acyl-carrier protein]  (intracellular)
   Genes: MetaCyc_GHDB_1630_MONOMER

27. MNXR63417_i, EC 3.1.2.14
   H2O + acyl-[acyl-carrier protein] <-> fatty acid anion + holo-[acyl-carrier protein]  (intracellular)
   Genes: MetaCyc_GHDB_1437_MONOMER

28. MNXR61872_i, EC 3.5.1.14
   H2O + an N-acylated aliphatic-L-amino acid <-> fatty acid anion + an aliphatic L-amino acid  (intracellular)
   Genes: MetaCyc_GHDB_2137_MONOMER

29. MNXR63220_i, EC 1.2.1.3
   H2O + fatty aldehyde + NAD(+) <-> H(+) + NADH(2-) + fatty acid anion  (intracellular)
   Genes: MetaCyc_GHDB_1072_MONOMER or MetaCyc_GHDB_2050_MONOMER

30. Acyl phosphate phosphohydrolase, EC 3.6.1.7
   H(+) + fatty acid anion + phosphate <-> acyl monophosphate + H2O  (intracellular)
   Genes: MetaCyc_GHDB_1982_MONOMER

31. Monocarboxylic acid amide amidohydrolase, EC 3.5.1.4
   H2O + monocarboxylic acid amide <-> H(+) + NH4(+) + fatty acid anion  (intracellular)
   Genes: MetaCyc_GHDB_779_MONOMER or MetaCyc_GHDB_1601_MONOMER or MetaCyc_GHDB_1748_MONOMER

32. Cystathionine L-homocysteine-lyase (deaminating), EC 4.4.1.8
   H2O + cystathionine <-> homocysteine zwitterion + NH4(+) + pyruvate  (intracellular)
   Genes: SPAP_1546

33. D-Amino-acid:oxygen oxidoreductase (deaminating), EC 1.4.3.2, 1.4.3.3
   H2O + dioxygen + a D-amino acid <-> NH4(+) + hydrogen peroxide + a 2-oxocarboxylate  (intracellular)
   Genes: MetaCyc_GHDB_1626_MONOMER

34. 2-oxo-acid carboxy-lyase (aldehyde-forming), EC 4.1.1.1
   H(+) + a 2-oxocarboxylate <-> CO(2) + aldehyde  (intracellular)
   Genes: MetaCyc_GHDB_1253_MONOMER or MetaCyc_GHDB_1254_MONOMER

35. primary_alcohol:NADP+ oxidoreductase, EC 1.1.1.2, 1.1.1.71
   H(+) + aldehyde + NADPH <-> NADP(+) + a primary alcohol  (intracellular)
   Genes: MetaCyc_GHDB_2202_MONOMER

36. alpha-L-fucoside fucohydrolase, EC 3.2.1.51
   H2O + alpha-L-fucoside <-> L-fucose + a primary alcohol  (intracellular)
   Genes: MetaCyc_GHDB_2192_MONOMER

37. Acetic-ester acetylhydrolase, EC 3.1.1.6
   H2O + acetyl ester <-> H(+) + acetate + a primary alcohol  (intracellular)
   Genes: MetaCyc_GHDB_1700_MONOMER

38. Glycerophosphodiester glycerophosphohydrolase, EC 3.1.4.46
   H2O + glycerol 1-phosphodiester <-> H(+) + sn-glycerol 3-phosphate(2-) + a primary alcohol  (intracellular)
   Genes: MetaCyc_GHDB_1028_MONOMER

39. MNXR63926_i, EC 1.11.1.15
   thioredoxin + alkyl hydroperoxide <-> thioredoxin disulfide + H2O + a primary alcohol  (intracellular)
   Genes: MetaCyc_GHDB_1656_MONOMER

40. MNXR61450_i, EC 1.11.1.15
   [protein]-disulfide + H2O + a primary alcohol <-> alkyl hydroperoxide + 2 peptidyl-cysteine  (intracellular)
   Genes: MetaCyc_GHDB_1656_MONOMER

41. MNXR61891_i, EC 3.2.1.31
   acceptor beta-D-glucuronoside + H2O <-> a primary alcohol + D-glucuronate  (intracellular)
   Genes: MetaCyc_GHDB_634_MONOMER

42. alcohol:azurin oxidoreductase, EC 1.1.9.1
   a primary alcohol + an oxidized azurin <-> aldehyde + a reduced azurin  (intracellular)
   Genes: MetaCyc_GHDB_2202_MONOMER

43. MNXR37386_i, EC 1.1.2.7
   2 an oxidized cytochrome cL + a primary alcohol <-> 2 a reduced cytochrome cL + aldehyde  (intracellular)
   Genes: MetaCyc_GHDB_2202_MONOMER

44. MNXR37387_i, EC 1.1.2.8
   a primary alcohol + 2 an oxidized cytochrome c550 <-> aldehyde + 2 a reduced cytochrome c550  (intracellular)
   Genes: MetaCyc_GHDB_2202_MONOMER

45. MNXR61965_i, EC 5.3.1.12
   keto-D-fructuronate <-> D-glucuronate  (intracellular)

46. MNXR64198_i
   thioredoxin <-> thioredoxin disulfide + 2 e(-)  (intracellular)

47. MNXR63596_i, EC 1.8.4.11
   thioredoxin + a protein-L-methionine-(S)-S-oxide <-> thioredoxin disulfide + H2O + L-methionine zwitterion  (intracellular)
   Genes: MetaCyc_GHDB_648_MONOMER or MetaCyc_GHDB_1387_MONOMER

48. MNXR61744_i, EC 3.4.11.18
   H2O + a protein with N-terminal methionine <-> L-methionine zwitterion + a peptide  (intracellular)
   Genes: MetaCyc_GHDB_1106_MONOMER

49. S-adenosyl-L-methionine:fluoride adenosyltransferase, EC 2.5.1.63
   5'-deoxy-5'-fluoroadenosine + L-methionine zwitterion <-> S-adenosyl-L-methionine + fluoride  (intracellular)
   Genes: MetaCyc_GHDB_485_MONOMER

50. MNXR57577_i, EC 4.1.99.17
   3 H(+) + 5'-deoxyadenosine + formate + L-methionine zwitterion + 4-amino-2-methyl-5-phosphonatomethylpyrimidine(2-) + carbon monoxide <-> S-adenosyl-L-methionine + 5-amino-1-(5-phosphonato-D-ribosyl)imidazol-3-ium  (intracellular)

51. MNXR24120_i, EC 2.4.99.17
   2 H(+) + an epoxyqueuosine34 in tRNA + adenine + L-methionine zwitterion <-> a 7-aminomethyl-7-deazaguanosine34 in tRNA + S-adenosyl-L-methionine  (intracellular)
   Genes: MetaCyc_GHDB_1445_MONOMER

52. MNXR63854_i, EC 2.4.2.29
   7-ammoniomethyl-7-deazaguanine + a guanine34 in tRNA <-> a 7-aminomethyl-7-deazaguanosine34 in tRNA + guanine  (intracellular)
   Genes: MetaCyc_GHDB_2082_MONOMER

53. MNXR24172_i, EC 3.2.2.1
   H2O + guanosine <-> aldehydo-D-ribose + guanine  (intracellular)

54. MNXR6175_i, EC 3.2.2.3
   H2O + uridine <-> uracil + aldehydo-D-ribose  (intracellular)

55. MNXR5507_i, EC 3.2.2.-
   H2O + cytidine <-> aldehydo-D-ribose + cytosine  (intracellular)

56. MNXR24255_i
   beta-D-ribose <-> aldehydo-D-ribose  (intracellular)

57. MNXR24137_i, EC 3.2.2.27
   uracil + an AP(apurinic or apyrimidinic) site created by glycosylic bond cleavage <-> a DNA with uracil  (intracellular)
   Genes: MetaCyc_GHDB_1043_MONOMER

58. MNXR57541_i, EC 2.1.1.221
   H(+) + S-adenosyl-L-homocysteine + N1-methylguanine9 in tRNA <-> guanine9 in tRNA + S-adenosyl-L-methionine  (intracellular)
   Genes: MetaCyc_GHDB_753_MONOMER

59. MNXR57540_i, EC 2.1.1.228
   H(+) + S-adenosyl-L-homocysteine + N1-methylguanine37 in tRNA <-> guanine37 in tRNA + S-adenosyl-L-methionine  (intracellular)
   Genes: MetaCyc_GHDB_753_MONOMER

60. MNXR49698_i, EC 2.1.1.-
   S-adenosyl-L-homocysteine + a methylated methyl acceptor <-> S-adenosyl-L-methionine + a demethylated methyl acceptor  (intracellular)

61. MNXR36762_i, EC 2.1.1.201
   H(+) + 5-methoxy-2-methyl-3-octaprenylhydroquinone + S-adenosyl-L-homocysteine <-> S-adenosyl-L-methionine + 6-methoxy-2-octaprenylhydroquinone  (intracellular)

62. MNXR36761_i, EC 1.14.13.-
   H2O + NADP(+) + 6-methoxy-2-octaprenylhydroquinone <-> H(+) + 2-methoxy-6-(all-trans-octaprenyl)phenol + dioxygen + NADPH  (intracellular)

63. MNXR22261_i, EC 1.4.3.19
   H(+) + 2-iminoacetate + hydrogen peroxide <-> glycine + dioxygen  (intracellular)
   Genes: MetaCyc_GHDB_1626_MONOMER

64. MNXR36124_i, EC 3.4.11.2
   S-alkyl-L-cysteine + glycine <-> a [Cys-Gly]-S-conjugate + H2O  (intracellular)
   Genes: MetaCyc_GHDB_772_MONOMER

65. MNXR63160_i, EC 3.4.11.2
   H2O + 4-hydroxy-2-nonenal-[Cys-Gly] conjugate <-> glycine + 4-hydroxy-2-nonenal-[L-Cys] conjugate  (intracellular)

66. MNXR20389_i, EC 1.4.4.2
   glycine + a [glycine-cleavage complex H protein] N6-lipoyl-L-lysine <-> a [glycine-cleavage complex H protein] N6-aminomethyldihydrolipoyl-L-lysine + CO(2)  (intracellular)

67. MNXR20390_i, EC 2.1.2.10
   a [glycine-cleavage complex H protein] N6-aminomethyldihydrolipoyl-L-lysine + (6S)-5,6,7,8-tetrahydrofolate <-> a [glycine-cleavage complex H protein] N6-dihydrolipoyl-L-lysine + NH4(+) + (6R)-5,10-methylenetetrahydrofolate  (intracellular)

68. MNXR23378_i, EC 1.8.1.4
   H(+) + NADH(2-) + a [glycine-cleavage complex H protein] N6-lipoyl-L-lysine <-> a [glycine-cleavage complex H protein] N6-dihydrolipoyl-L-lysine + NAD(+)  (intracellular)

69. (S)-3-methyl-2-oxopentanoate:NAD+ 2-oxidoreductase (CoA-methylbutanoylating), EC 1.2.1.-, 1.2.1.25
   CoA + (S)-3-methyl-2-oxovalerate + NAD(+) <-> NADH(2-) + CO(2) + 2-methylbutanoyl-CoA  (intracellular)
   Genes: MetaCyc_GHDB_1049_MONOMER

70. MNXR37192_i, EC 2.3.1.168
   2-methylbutanoyl-CoA + an [apo BCAA dehydrogenase E2 protein] N6-dihydrolipoyl-L-lysine <-> [lipoamide acyltransferase] N6-S-[2-methylbutanoyl]dihydrolipoyl-L-lysine + CoA  (intracellular)

71. MNXR20554_i, EC 1.2.4.4
   (S)-3-methyl-2-oxovalerate + an [apo BCAA dehydrogenase E2 protein] N6-lipoyl-L-lysine <-> [lipoamide acyltransferase] N6-S-[2-methylbutanoyl]dihydrolipoyl-L-lysine + CO(2)  (intracellular)

72. MNXR37885_i, EC 2.3.1.41
   CO(2) + a 3-oxo-palmitoyl-[acp] + holo-[acyl-carrier protein] <-> a myristoyl-[acp] + a malonyl-[acp]  (intracellular)

73. MNXR37884_i, EC 2.3.1.41
   CO(2) + a 3-oxo-myristoyl-[acp] + holo-[acyl-carrier protein] <-> a dodecanoyl-[acp] + a malonyl-[acp]  (intracellular)

74. MNXR37883_i, EC 2.3.1.41
   CO(2) + a 3-oxo-dodecanoyl-[acp] + holo-[acyl-carrier protein] <-> a decanoyl-[acp] + a malonyl-[acp]  (intracellular)

75. MNXR37882_i, EC 2.3.1.41
   CO(2) + a 3-oxo-decanoyl-[acp] + holo-[acyl-carrier protein] <-> an octanoyl-[acp] + a malonyl-[acp]  (intracellular)

76. MNXR37881_i, EC 2.3.1.41
   CO(2) + a 3-oxo-octanoyl-[acp] + holo-[acyl-carrier protein] <-> a malonyl-[acp] + a hexanoyl-[acp]  (intracellular)

77. MNXR47463_i, EC 2.3.1.41
   CO(2) + an acetoacetyl-[acp] + holo-[acyl-carrier protein] <-> acetyl-[acyl-carrier protein] + a malonyl-[acp]  (intracellular)
   Genes: MetaCyc_GHDB_434_MONOMER or MetaCyc_GHDB_439_MONOMER

78. MNXR24531_i, EC 2.3.1.41
   CoA + CO(2) + a 3-oxo-behenoyl-[acp] <-> icosanoyl-CoA(4-) + a malonyl-[acp]  (intracellular)
   Genes: MetaCyc_GHDB_434_MONOMER or MetaCyc_GHDB_439_MONOMER

79. MNXR37931_i
   a cis-Δ3-decenoyl-[acp] + a malonyl-[acp] <-> a 3-oxo-cis-Δ5-dodecenoyl-[acp] + CO(2) + holo-[acyl-carrier protein]  (intracellular)
   Genes: MetaCyc_GHDB_434_MONOMER or MetaCyc_GHDB_439_MONOMER

80. MNXR24130_i, EC 1.1.1.100
   H(+) + a 3-oxo-cis-Δ5-dodecenoyl-[acp] + NADPH <-> a 3R-hydroxy cis Δ5-dodecenoyl-[acp] + NADP(+)  (intracellular)

81. MNXR24131_i, EC 4.2.1.59
   a trans-Δ3-cis-Δ5-dodecenoyl-[acp] + H2O <-> a 3R-hydroxy cis Δ5-dodecenoyl-[acp]  (intracellular)

82. MNXR19616_i, EC 1.1.1.100
   H(+) + NADPH + a 3-oxoacyl-[acp] <-> NADP(+) + a (3R)-3-hydroxyacyl-[acyl-carrier protein]  (intracellular)

83. MNXR19611_i, EC 4.2.1.59
   H2O + a trans-2-enoyl-[acyl-carrier protein] <-> a (3R)-3-hydroxyacyl-[acyl-carrier protein]  (intracellular)

84. MNXR24132_i, EC 1.3.1.10
   H(+) + a trans-Δ3-cis-Δ5-dodecenoyl-[acp] + NADPH <-> a cis-Δ5-dodecenoyl-[acp] + NADP(+)  (intracellular)

85. MNXR3146_i, EC 1.1.1.86
   H(+) + (S)-2-hydroxy-2-ethyl-3-oxobutanoate + NADPH <-> (2R,3R)-2,3-dihydroxy-3-methylpentanoate + NADP(+)  (intracellular)
   Genes: MetaCyc_GHDB_460_MONOMER

86. RXN-14014
   (4S)-4-hydroxy-2,3,4,5-tetrahydro-(2S)-dipicolinate + NADPH + H(+) <-> (S)-2,3,4,5-tetrahydrodipicolinate(2-) + NADP(+) + H2O  (intracellular)
   Genes: MetaCyc_GHDB_1576_MONOMER

87. MNXR24381_i, EC 1.3.1.-
   a (1'-hydroxy-3',5'-dioxo-2'-(3''-oxobutanoyl)cyclohexyl)-3,5-dioxohexanethioate-[PKS-acp] + NADPH <-> a (1',5'-dihydroxy-3'-oxo-2'-(3''-oxobutanoyl)cyclohexyl)-3,5-dioxohexanethioate-[PKS-acp] + NADP(+)  (intracellular)
   Genes: MetaCyc_GHDB_1503_MONOMER

88. MNXR63963_i, EC 1.16.1.9
   H(+) + 2 ferric (2,3-dihydroxybenzoylserine)3 + NADPH <-> 2 Fe(2+) + NADP(+) + 2 (2,3-dihydroxybenzoylserine)3  (intracellular)
   Genes: MetaCyc_GHDB_592_MONOMER

89. MNXR22215_i
   2 Fe(2+) + 2 dioxygen <-> 2 Fe(3+) + 2 superoxide  (intracellular)

90. MNXR62621_i
   H(+) + Fe(2+) + hydrogen peroxide <-> Fe(3+) + H2O + hydroxyl  (intracellular)

91. MNXR62372_i
   H(+) + 8-oxo-dGTP <-> dGTP(3-) + hydroxyl  (intracellular)

92. MNXR62371_i
   H(+) + 8-oxo-GTP <-> GTP + hydroxyl  (intracellular)

93. MNXR24366_i
   H2O + dGTP(3-) + an oxidized flavodoxin <-> a reduced flavodoxin + GTP  (intracellular)
   Genes: MetaCyc_GHDB_250_MONOMER or MetaCyc_GHDB_754_MONOMER

94. MNXR24365_i
   H2O + dATP + an oxidized flavodoxin <-> ATP + a reduced flavodoxin  (intracellular)
   Genes: MetaCyc_GHDB_250_MONOMER or MetaCyc_GHDB_754_MONOMER

95. MNXR24364_i
   H2O + an oxidized flavodoxin + dUTP(3-) <-> UTP (3-) + a reduced flavodoxin  (intracellular)
   Genes: MetaCyc_GHDB_250_MONOMER or MetaCyc_GHDB_754_MONOMER

96. MNXR24363_i
   H2O + dCTP(3-) + an oxidized flavodoxin <-> a reduced flavodoxin + CTP(3-)  (intracellular)
   Genes: MetaCyc_GHDB_250_MONOMER or MetaCyc_GHDB_754_MONOMER

97. MNXR49917_i, EC 1.97.1.4
   S-adenosyl-L-methionine + a reduced flavodoxin + a [formate C acetyltransferase]-glycine <-> a [formate C acetyltransferase]-glycin -2-yl radical + a flavodoxin semiquinone + 5'-deoxyadenosine + L-methionine zwitterion  (intracellular)
   Genes: MetaCyc_GHDB_293_MONOMER or MetaCyc_GHDB_1984_MONOMER

98. MNXR61474_i, EC 1.8.4.12
   thioredoxin + a protein-L-methionine-(R)-S-oxide <-> thioredoxin disulfide + H2O + L-methionine zwitterion  (intracellular)
   Genes: MetaCyc_GHDB_648_MONOMER or MetaCyc_GHDB_1387_MONOMER